Glycerolipid metabolism in Homo sapiens
Subsystem of blankName (saracardoso/Metabolic_Models), a genome-scale metabolic model of Homo sapiens. It holds 74 reactions and 66 genes.

1. MAR00453, EC 1.1.1.1, 1.1.1.2, 1.1.1.21, 1.1.1.72
   glyceraldehyde + H+ + NADPH <=> glycerol + NADP+  (cytosol)
   Genes: AKR1B1 or AKR1A1 or ADH6 or ADH1A or ADH7 or ADH1B or ADH5 or AKR1B10 or ADH4 or ADH1C
   Evidence: PMID 11716357, 6753936, 6815419, 8916913, 9693960

2. MAR00456, EC 1.2.1.3
   glyceraldehyde + H2O + NAD+ => glycerate + 2 H+ + NADH  (cytosol)
   Genes: ALDH3A2 or ALDH2 or ALDH1B1 or ALDH9A1 or ALDH7A1
   Evidence: PMID 12705826, 170276, 6189823, 6285247, 8155713 Closed in the default model.

3. MAR00458, EC 1.1.1.1, 1.1.1.2, 1.1.1.21, 1.1.1.72
   glycerol + NADP+ => glyceraldehyde + H+ + NADPH  (mitochondria)
   Genes: AKR1B1 or AKR1A1 or ADH6 or ADH1A or ADH7 or ADH1B or ADH5 or AKR1B10 or ADH4 or ADH1C
   Evidence: PMID 11716357, 6753936, 6815419, 8916913, 9693960 Closed in the default model.

4. MAR00459, EC 1.2.1.3
   glyceraldehyde + H2O + NAD+ => glycerate + 2 H+ + NADH  (mitochondria)
   Genes: ALDH3A2 or ALDH2 or ALDH1B1 or ALDH9A1 or ALDH7A1
   Evidence: PMID 12705826, 170276, 6189823, 6285247, 8155713 Closed in the default model.

5. MAR00486, EC 2.3.1.15
   lauroyl-CoA + sn-glycerol-3-phosphate => 1-acylglycerol-3P-laur + CoA  (cytosol)
   Genes: GPAM or GPAT3 or GPAT4 or GPAT2
   Evidence: PMID 12573444, 17170135, 17389595 Closed in the default model.

6. MAR00487, EC 2.3.1.15
   sn-glycerol-3-phosphate + tridecanoyl-CoA => 1-acylglycerol-3P-tridec + CoA  (cytosol)
   Genes: GPAM or GPAT3 or GPAT4 or GPAT2
   Evidence: PMID 12573444, 17170135, 17389595 Closed in the default model.

7. MAR00488, EC 2.3.1.15
   myristoyl-CoA + sn-glycerol-3-phosphate => 1-acylglycerol-3P-myrist + CoA  (cytosol)
   Genes: GPAM or GPAT3 or GPAT4 or GPAT2
   Evidence: PMID 12573444, 17170135, 17389595 Closed in the default model.

8. MAR00489, EC 2.3.1.15
   (9E)-tetradecenoyl-CoA + sn-glycerol-3-phosphate => 1-acylglycerol-3P-9-tetrade + CoA  (cytosol)
   Genes: GPAM or GPAT3 or GPAT4 or GPAT2
   Evidence: PMID 12573444, 17170135, 17389595 Closed in the default model.

9. MAR00490, EC 2.3.1.15
   (7Z)-tetradecenoyl-CoA + sn-glycerol-3-phosphate => 1-acylglycerol-3P-7-tetrade + CoA  (cytosol)
   Genes: GPAM or GPAT3 or GPAT4 or GPAT2
   Evidence: PMID 12573444, 17170135, 17389595 Closed in the default model.

10. MAR00491, EC 2.3.1.15
   5-tetradecenoyl-CoA + sn-glycerol-3-phosphate => 1-acylglycerol-3P-5-tetrade + CoA  (cytosol)
   Genes: GPAM or GPAT3 or GPAT4 or GPAT2
   Evidence: PMID 12573444, 17170135, 17389595 Closed in the default model.

11. MAR00492, EC 2.3.1.15
   pentadecanoyl-CoA + sn-glycerol-3-phosphate => 1-acylglycerol-3P-pentade + CoA  (cytosol)
   Genes: GPAM or GPAT3 or GPAT4 or GPAT2
   Evidence: PMID 12573444, 17170135, 17389595 Closed in the default model.

12. MAR00493, EC 2.3.1.15
   palmitoyl-CoA + sn-glycerol-3-phosphate => 1-acylglycerol-3P-palm + CoA  (cytosol)
   Genes: GPAM or GPAT3 or GPAT4 or GPAT2
   Evidence: PMID 12573444, 17170135, 17389595 Closed in the default model.

13. MAR00494, EC 2.3.1.15
   palmitoleoyl-CoA + sn-glycerol-3-phosphate => 1-acylglycerol-3P-palmn + CoA  (cytosol)
   Genes: GPAM or GPAT3 or GPAT4 or GPAT2
   Evidence: PMID 12573444, 17170135, 17389595 Closed in the default model.

14. MAR00495, EC 2.3.1.15
   7-hexadecenoyl-CoA + sn-glycerol-3-phosphate => 1-acylglycerol-3P-7-hexade + CoA  (cytosol)
   Genes: GPAM or GPAT3 or GPAT4 or GPAT2
   Evidence: PMID 12573444, 17170135, 17389595 Closed in the default model.

15. MAR00496, EC 2.3.1.15
   heptadecanoyl-CoA + sn-glycerol-3-phosphate => 1-acylglycerol-3P-heptade + CoA  (cytosol)
   Genes: GPAM or GPAT3 or GPAT4 or GPAT2
   Evidence: PMID 12573444, 17170135, 17389595 Closed in the default model.

16. MAR00497, EC 2.3.1.15
   (10Z)-heptadecenoyl-CoA + sn-glycerol-3-phosphate => 1-acylglycerol-3P-10-heptade + CoA  (cytosol)
   Genes: GPAM or GPAT3 or GPAT4 or GPAT2
   Evidence: PMID 12573444, 17170135, 17389595 Closed in the default model.

17. MAR00498, EC 2.3.1.15
   9-heptadecenoyl-CoA + sn-glycerol-3-phosphate => 1-acylglycerol-3P-9-heptade + CoA  (cytosol)
   Genes: GPAM or GPAT3 or GPAT4 or GPAT2
   Evidence: PMID 12573444, 17170135, 17389595 Closed in the default model.

18. MAR00499, EC 2.3.1.15
   sn-glycerol-3-phosphate + stearoyl-CoA => 1-acylglycerol-3P-stea + CoA  (cytosol)
   Genes: GPAM or GPAT3 or GPAT4 or GPAT2
   Evidence: PMID 12573444, 17170135, 17389595 Closed in the default model.

19. MAR00500, EC 2.3.1.15
   (13Z)-octadecenoyl-CoA + sn-glycerol-3-phosphate => 1-acylglycerol-3P-13-octade + CoA  (cytosol)
   Genes: GPAM or GPAT3 or GPAT4 or GPAT2
   Evidence: PMID 12573444, 17170135, 17389595 Closed in the default model.

20. MAR00501, EC 2.3.1.15
   cis-vaccenoyl-CoA + sn-glycerol-3-phosphate => 1-acylglycerol-3P-cis-vac + CoA  (cytosol)
   Genes: GPAM or GPAT3 or GPAT4 or GPAT2
   Evidence: PMID 12573444, 17170135, 17389595 Closed in the default model.

21. MAR00502, EC 2.3.1.15
   oleoyl-CoA + sn-glycerol-3-phosphate => 1-acylglycerol-3P-ol + CoA  (cytosol)
   Genes: GPAM or GPAT3 or GPAT4 or GPAT2
   Evidence: PMID 12573444, 17170135, 17389595 Closed in the default model.

22. MAR00503, EC 2.3.1.15
   (9E)-octadecenoyl-CoA + sn-glycerol-3-phosphate => 1-acylglycerol-3P-9-octade + CoA  (cytosol)
   Genes: GPAM or GPAT3 or GPAT4 or GPAT2
   Evidence: PMID 12573444, 17170135, 17389595 Closed in the default model.

23. MAR00504, EC 2.3.1.15
   (7Z)-octadecenoyl-CoA + sn-glycerol-3-phosphate => 1-acylglycerol-3P-7-octade + CoA  (cytosol)
   Genes: GPAM or GPAT3 or GPAT4 or GPAT2
   Evidence: PMID 12573444, 17170135, 17389595 Closed in the default model.

24. MAR00505, EC 2.3.1.15
   (6Z,9Z)-octadecadienoyl-CoA + sn-glycerol-3-phosphate => 1-acylglycerol-3P-6,9-octa + CoA  (cytosol)
   Genes: GPAM or GPAT3 or GPAT4 or GPAT2
   Evidence: PMID 12573444, 17170135, 17389595 Closed in the default model.

25. MAR00506, EC 2.3.1.15
   nonadecanoyl-CoA + sn-glycerol-3-phosphate => 1-acylglycerol-3P-nanode + CoA  (cytosol)
   Genes: GPAM or GPAT3 or GPAT4 or GPAT2 Closed in the default model.

26. MAR00507, EC 2.3.1.15
   eicosanoyl-CoA + sn-glycerol-3-phosphate => 1-acylglycerol-3P-eico + CoA  (cytosol)
   Genes: GPAM or GPAT3 or GPAT4 or GPAT2
   Evidence: PMID 12573444, 17170135, 17389595 Closed in the default model.

27. MAR00508, EC 2.3.1.15
   (13Z)-eicosenoyl-CoA + sn-glycerol-3-phosphate => 1-acylglycerol-3P-13-eicose + CoA  (cytosol)
   Genes: GPAM or GPAT3 or GPAT4 or GPAT2
   Evidence: PMID 12573444, 17170135, 17389595 Closed in the default model.

28. MAR00509, EC 2.3.1.15
   (11Z)-eicosenoyl-CoA + sn-glycerol-3-phosphate => 1-acylglycerol-3P-11-eico + CoA  (cytosol)
   Genes: GPAM or GPAT3 or GPAT4 or GPAT2
   Evidence: PMID 12573444, 17170135, 17389595 Closed in the default model.

29. MAR00510, EC 2.3.1.15
   9-eicosenoyl-CoA + sn-glycerol-3-phosphate => 1-acylglycerol-3P-9-eicose + CoA  (cytosol)
   Genes: GPAM or GPAT3 or GPAT4 or GPAT2
   Evidence: PMID 12573444, 17170135, 17389595 Closed in the default model.

30. MAR00511, EC 2.3.1.15
   (8Z,11Z)-eicosadienoyl-CoA + sn-glycerol-3-phosphate => 1-acylglycerol-3P-8,11-eico + CoA  (cytosol)
   Genes: GPAM or GPAT3 or GPAT4 or GPAT2
   Evidence: PMID 12573444, 17170135, 17389595 Closed in the default model.

31. MAR00512, EC 2.3.1.15
   (5Z,8Z,11Z)-eicosatrienoyl-CoA + sn-glycerol-3-phosphate => 1-acylglycerol-3P-5,8,11-eico + CoA  (cytosol)
   Genes: GPAM or GPAT3 or GPAT4 or GPAT2
   Evidence: PMID 12573444, 17170135, 17389595 Closed in the default model.

32. MAR00513, EC 2.3.1.15
   heneicosanoyl-CoA + sn-glycerol-3-phosphate => 1-acylglycerol-3P-heneico + CoA  (cytosol)
   Genes: GPAM or GPAT3 or GPAT4 or GPAT2 Closed in the default model.

33. MAR00514, EC 2.3.1.15
   docosanoyl-CoA + sn-glycerol-3-phosphate => 1-acylglycerol-3P-docosa + CoA  (cytosol)
   Genes: GPAM or GPAT3 or GPAT4 or GPAT2
   Evidence: PMID 12573444, 17170135, 17389595 Closed in the default model.

34. MAR00515, EC 2.3.1.15
   (13Z)-docosenoyl-CoA + sn-glycerol-3-phosphate => 1-acylglycerol-3P-13-docose + CoA  (cytosol)
   Genes: GPAM or GPAT3 or GPAT4 or GPAT2
   Evidence: PMID 12573444, 17170135, 17389595 Closed in the default model.

35. MAR00516, EC 2.3.1.15
   (11Z)-docosenoyl-CoA + sn-glycerol-3-phosphate => 1-acylglycerol-3P-11-docose + CoA  (cytosol)
   Genes: GPAM or GPAT3 or GPAT4 or GPAT2
   Evidence: PMID 12573444, 17170135, 17389595 Closed in the default model.

36. MAR00517, EC 2.3.1.15
   sn-glycerol-3-phosphate + tricosanoyl-CoA => 1-acylglycerol-3P-trico + CoA  (cytosol)
   Genes: GPAM or GPAT3 or GPAT4 or GPAT2
   Evidence: PMID 12573444, 17170135, 17389595 Closed in the default model.

37. MAR00518, EC 2.3.1.15
   sn-glycerol-3-phosphate + tetracosanoyl-CoA => 1-acylglycerol-3P-tetraco + CoA  (cytosol)
   Genes: GPAM or GPAT3 or GPAT4 or GPAT2
   Evidence: PMID 12573444, 17170135, 17389595 Closed in the default model.

38. MAR00519, EC 2.3.1.15
   (15Z)-tetracosenoyl-CoA + sn-glycerol-3-phosphate => 1-acylglycerol-3P-15-tetra + CoA  (cytosol)
   Genes: GPAM or GPAT3 or GPAT4 or GPAT2
   Evidence: PMID 12573444, 17170135, 17389595 Closed in the default model.

39. MAR00520, EC 2.3.1.15
   hexacosanoyl-CoA + sn-glycerol-3-phosphate => 1-acylglycerol-3P-hexacosa + CoA  (cytosol)
   Genes: GPAM or GPAT3 or GPAT4 or GPAT2
   Evidence: PMID 12573444, 17170135, 17389595 Closed in the default model.

40. MAR00521, EC 2.3.1.15
   hexacosenoyl-CoA + sn-glycerol-3-phosphate => 1-acylglycerol-3P-hexecose + CoA  (cytosol)
   Genes: GPAM or GPAT3 or GPAT4 or GPAT2
   Evidence: PMID 12573444, 17170135, 17389595 Closed in the default model.

41. MAR00522, EC 2.3.1.15
   linolenoyl-CoA + sn-glycerol-3-phosphate => 1-acylglycerol-3P-linolen + CoA  (cytosol)
   Genes: GPAM or GPAT3 or GPAT4 or GPAT2
   Evidence: PMID 12573444, 17170135, 17389595 Closed in the default model.

42. MAR00523, EC 2.3.1.15
   (6Z,9Z,12Z,15Z)-octadecatetraenoyl-CoA + sn-glycerol-3-phosphate => 1-acylglycerol-3P-6,9,12,15-octa + CoA  (cytosol)
   Genes: GPAM or GPAT3 or GPAT4 or GPAT2
   Evidence: PMID 12573444, 17170135, 17389595 Closed in the default model.

43. MAR00524, EC 2.3.1.15
   (8Z,11Z,14Z,17Z)-eicosatetraenoyl-CoA + sn-glycerol-3-phosphate => 1-acylglycerol-3P-8,11,14,17-eico + CoA  (cytosol)
   Genes: GPAM or GPAT3 or GPAT4 or GPAT2
   Evidence: PMID 12573444, 17170135, 17389595 Closed in the default model.

44. MAR00525, EC 2.3.1.15
   (5Z,8Z,11Z,14Z,17Z)-eicosapentaenoyl-CoA + sn-glycerol-3-phosphate => 1-acylglycerol-3P-5,8,11,14,17-eico + CoA  (cytosol)
   Genes: GPAM or GPAT3 or GPAT4 or GPAT2
   Evidence: PMID 12573444, 17170135, 17389595 Closed in the default model.

45. MAR00526, EC 2.3.1.15
   (7Z,10Z,13Z,16Z,19Z)-docosapentaenoyl-CoA + sn-glycerol-3-phosphate => 1-acylglycerol-3P-7,10,13,16,19-docosa + CoA  (cytosol)
   Genes: GPAM or GPAT3 or GPAT4 or GPAT2
   Evidence: PMID 12573444, 17170135, 17389595 Closed in the default model.

46. MAR00527, EC 2.3.1.15
   (9Z,12Z,15Z,18Z,21Z)-tetracosapentaenoyl-CoA + sn-glycerol-3-phosphate => 1-acylglycerol-3P-9,12,15,18,21-tetra + CoA  (cytosol)
   Genes: GPAM or GPAT3 or GPAT4 or GPAT2
   Evidence: PMID 12573444, 17170135, 17389595 Closed in the default model.

47. MAR00528, EC 2.3.1.15
   (6Z,9Z,12Z,15Z,18Z,21Z)-tetracosahexaenoyl-CoA + sn-glycerol-3-phosphate => 1-acylglycerol-3P-6,9,12,15,18,21-tetra + CoA  (cytosol)
   Genes: GPAM or GPAT3 or GPAT4 or GPAT2
   Evidence: PMID 12573444, 17170135, 17389595 Closed in the default model.

48. MAR00529, EC 2.3.1.15
   (4Z,7Z,10Z,13Z,16Z,19Z)-docosahexaenoyl-CoA + sn-glycerol-3-phosphate => 1-acylglycerol-3P-4,7,10,13,16,19-doco + CoA  (cytosol)
   Genes: GPAM or GPAT3 or GPAT4 or GPAT2
   Evidence: PMID 12573444, 17170135, 17389595 Closed in the default model.

49. MAR00530, EC 2.3.1.15
   (11Z,14Z,17Z)-eicosatrienoyl-CoA + sn-glycerol-3-phosphate => 1-acylglycerol-3P-11,14,17-eico + CoA  (cytosol)
   Genes: GPAM or GPAT3 or GPAT4 or GPAT2
   Evidence: PMID 12573444, 17170135, 17389595 Closed in the default model.

50. MAR00531, EC 2.3.1.15
   13,16,19-docosatrienoyl-CoA + sn-glycerol-3-phosphate => 1-acylglycerol-3P-13,16,19-doco + CoA  (cytosol)
   Genes: GPAM or GPAT3 or GPAT4 or GPAT2
   Evidence: PMID 12573444, 17170135, 17389595 Closed in the default model.

51. MAR00532, EC 2.3.1.15
   10,13,16,19-docosatetraenoyl-CoA + sn-glycerol-3-phosphate => 1-acylglycerol-3P-10,13,16,19-doco + CoA  (cytosol)
   Genes: GPAM or GPAT3 or GPAT4 or GPAT2
   Evidence: PMID 12573444, 17170135, 17389595 Closed in the default model.

52. MAR00533, EC 2.3.1.15
   12,15,18,21-tetracosatetraenoyl-CoA + sn-glycerol-3-phosphate => 1-acylglycerol-3P-12,15,18,21-tetra + CoA  (cytosol)
   Genes: GPAM or GPAT3 or GPAT4 or GPAT2
   Evidence: PMID 12573444, 17170135, 17389595 Closed in the default model.

53. MAR00534, EC 2.3.1.15
   linoleoyl-CoA + sn-glycerol-3-phosphate => 1-acylglycerol-3P-lin + CoA  (cytosol)
   Genes: GPAM or GPAT3 or GPAT4 or GPAT2
   Evidence: PMID 12573444, 17170135, 17389595 Closed in the default model.

54. MAR00535, EC 2.3.1.15
   gamma-linolenoyl-CoA + sn-glycerol-3-phosphate => 1-acylglycerol-3P-gamma-lin + CoA  (cytosol)
   Genes: GPAM or GPAT3 or GPAT4 or GPAT2
   Evidence: PMID 12573444, 17170135, 17389595 Closed in the default model.

55. MAR00536, EC 2.3.1.15
   dihomo-gamma-linolenoyl-CoA + sn-glycerol-3-phosphate => 1-acylglycerol-3P-dihomo-gamma + CoA  (cytosol)
   Genes: GPAM or GPAT3 or GPAT4 or GPAT2
   Evidence: PMID 12573444, 17170135, 17389595 Closed in the default model.

56. MAR00537, EC 2.3.1.15
   arachidonyl-CoA + sn-glycerol-3-phosphate => 1-acylglycerol-3P-arach + CoA  (cytosol)
   Genes: GPAM or GPAT3 or GPAT4 or GPAT2
   Evidence: PMID 12573444, 17170135, 17389595 Closed in the default model.

57. MAR00538, EC 2.3.1.15
   (7Z,10Z,13Z,16Z)-docosatetraenoyl-CoA + sn-glycerol-3-phosphate => 1-acylglycerol-3P-7,10,13,16-docosa + CoA  (cytosol)
   Genes: GPAM or GPAT3 or GPAT4 or GPAT2
   Evidence: PMID 12573444, 17170135, 17389595 Closed in the default model.

58. MAR00539, EC 2.3.1.15
   (9Z,12Z,15Z,18Z)-tetracosatetraenoyl-CoA + sn-glycerol-3-phosphate => 1-acylglycerol-3P-9,12,15,18-tetraco + CoA  (cytosol)
   Genes: GPAM or GPAT3 or GPAT4 or GPAT2
   Evidence: PMID 12573444, 17170135, 17389595 Closed in the default model.

59. MAR00540, EC 2.3.1.15
   (6Z,9Z,12Z,15Z,18Z)-tetracosapentaenoyl-CoA + sn-glycerol-3-phosphate => 1-acylglycerol-3P-6,9,12,15,18-tetraco + CoA  (cytosol)
   Genes: GPAM or GPAT3 or GPAT4 or GPAT2
   Evidence: PMID 12573444, 17170135, 17389595 Closed in the default model.

60. MAR00541, EC 2.3.1.15
   (4Z,7Z,10Z,13Z,16Z)-docosapentaenoyl-CoA + sn-glycerol-3-phosphate => 1-acylglycerol-3P-4,7,10,13,16-docosa + CoA  (cytosol)
   Genes: GPAM or GPAT3 or GPAT4 or GPAT2
   Evidence: PMID 12573444, 17170135, 17389595 Closed in the default model.

61. MAR00542, EC 2.3.1.15
   (11Z,14Z)-eicosadienoyl-CoA + sn-glycerol-3-phosphate => 1-acylglycerol-3P-11,14-eicosa + CoA  (cytosol)
   Genes: GPAM or GPAT3 or GPAT4 or GPAT2
   Evidence: PMID 12573444, 17170135, 17389595 Closed in the default model.

62. MAR00543, EC 2.3.1.15
   (13Z,16Z)-docosadienoyl-CoA + sn-glycerol-3-phosphate => 1-acylglycerol-3P-13,16-docosa + CoA  (cytosol)
   Genes: GPAM or GPAT3 or GPAT4 or GPAT2
   Evidence: PMID 12573444, 17170135, 17389595 Closed in the default model.

63. MAR00544, EC 2.3.1.15
   10,13,16-docosatrienoyl-CoA + sn-glycerol-3-phosphate => 1-acylglycerol-3P-10,13,16-docosa + CoA  (cytosol)
   Genes: GPAM or GPAT3 or GPAT4 or GPAT2
   Evidence: PMID 12573444, 17170135, 17389595 Closed in the default model.

64. MAR00673, EC 2.7.1.94
   1-acylglycerol-LD-TG1 pool + ATP => ADP + H+ + 1-acylglycerol-3P pool  (cytosol)
   Genes: AGK

65. MAR00588, EC 2.3.1.51
   1-acylglycerol-3P pool + acyl-CoA pool => CoA + phosphatidate-LD-TAG pool  (cytosol)
   Genes: ABHD5 or AGPAT4 or MBOAT2 or AGPAT5 or AGPAT3 or AGPAT2 or MBOAT1 or LCLAT1 or AGPAT1
   Evidence: PMID 16620771 Closed in the default model.

66. MAR00596, EC 3.1.3.4
   H2O + phosphatidate-LD-TAG pool => 1,2-diacylglycerol-LD-TAG pool + Pi  (cytosol)
   Genes: PLPP1 or LPIN2 or PLPPR2 or PLPPR4 or PLPPR3 or LPIN3 or LPIN1 or PLPP2 or PLPP5 or PLPP3 or PLPP4
   Evidence: PMID 15258914, 8403799 Closed in the default model.

67. MAR00674, EC 2.7.1.94
   1-acylglycerol-LD-PC pool + ATP => ADP + H+ + 1-acylglycerol-3P pool  (cytosol)
   Genes: AGK

68. MAR00675, EC 2.7.1.94
   1-acylglycerol-LD-PE pool + ATP => ADP + H+ + 1-acylglycerol-3P pool  (cytosol)
   Genes: AGK

69. MAR00676, EC 2.7.1.94
   1-acylglycerol-LD-PS pool + ATP => ADP + H+ + 1-acylglycerol-3P pool  (cytosol)
   Genes: AGK

70. MAR00677, EC 2.7.1.94
   1-acylglycerol-LD-PI pool + ATP => ADP + H+ + 1-acylglycerol-3P pool  (cytosol)
   Genes: AGK

71. MAR00678, EC 2.7.1.94
   1-acylglycerol-LD-SM pool + ATP => ADP + H+ + 1-acylglycerol-3P pool  (cytosol)
   Genes: AGK

72. MAR04296, EC 4.2.3.2
   ethanolamine-phosphate + H2O => acetaldehyde + H+ + NH3 + Pi  (cytosol)
   Genes: ETNPPL
   Evidence: PMID 5498429 Closed in the default model.

73. MAR04390, EC 3.1.3.1
   DHAP + H2O => glycerone + Pi  (extracellular)
   Genes: ALPL or ALPP or ALPG or ALPI
   Evidence: PMID 1730777, 3042787 Closed in the default model.

74. MAR05254, EC 3.1.1.4
   H2O + PC-LD pool => 2-lysolecithin pool + H+ + fatty acid pool  (lysosome)
   Genes: PLA2G10 or PLA2G3 or PLA2G4C or PLA2G4A or PLA2G2D or PLA2G12A or PLA2G5 or PLA2G12B or PLA2G2F or PLA2G4D or PLB1 or PLA2G4F or JMJD7-PLA2G4B or PLA2G1B or PLAAT3 or PLA2G6 or PLA2G2C or PLA2G4E or PLA2G2A or PLA2G2E or PLA2G4B
   Evidence: PMID 11275266, 14744027, 7356635 Closed in the default model.